Cofactor and Prosthetic Group Metabolism in an organism or community that the file does not name
Subsystem of SRR9222136.asm1 (Gibbons-Lab/2021_microbiome_course_data), a genome-scale metabolic model of an organism or community that the file does not name. It holds 20 reactions and 21 genes.
The model file names no subsystems; reactions are grouped by the subsystem or pathway that their identifiers have in BiGG, VMH, KEGG or MetaCyc, so a group may be only a fragment of its pathway.

1. Alkaline phosphatase (Dihydroneopterin)
   2-Amino-4-hydroxy-6-(erythro-1,2,3-trihydroxypropyl)dihydropteridine triphosphate + 3 H2O → Dihydroneopterin + 2 H+ + 3 Phosphate  (cytosol)
   Genes: k141_73_454

2. GTP cyclohydrolase II
   GTP + 3 H2O → 2 5 Diamino 6 hydroxy 4 5 phosphoribosylamino pyrimidine + Formate + 2 H+ + Diphosphate  (cytosol)
   Genes: k141_59_96

3. ATP:GTP 3'-diphosphotransferase, EC 2.7.6.5
   ATP + GTP → AMP + Guanosine 3'-diphosphate 5'-triphosphate + H+  (cytosol)
   Genes: k141_65_31

4. Hydroxymethylpyrimidine kinase (ATP)
   4-Amino-5-hydroxymethyl-2-methylpyrimidine + ATP → 4-Amino-2-methyl-5-phosphomethylpyrimidine + ADP + H+  (cytosol)
   Genes: k141_73_283

5. 6-hydroxymethyl-dihydropterin pyrophosphokinase
   6-hydroxymethyl dihydropterin + ATP → 6-hydroxymethyl-dihydropterin pyrophosphate + AMP + H+  (cytosol)
   Genes: k141_77_37

6. Lipoate-ATP adenylate transferase
   ATP + H+ + Lipoate → Lipoyl-AMP + Diphosphate  (cytosol)
   Genes: k141_70_2

7. Nucleotide phosphatase
   Nicotinate D-ribonucleoside + Phosphate ⇌ Nicotinate + Alpha-D-Ribose 1-phosphate + H+  (cytosol)

8. Pantothenate synthase
   Beta-Alanine + ATP + (R)-Pantoate → AMP + (R)-Pantothenate + Diphosphate + H+  (cytosol)
   Genes: k141_19_76

9. Phosphopantothenate-cysteine ligase
   D-4'-Phosphopantothenate + CTP + L-Cysteine → N-((R)-4-Phosphopantothenoyl)-L-cysteine + CMP + Diphosphate + H+  (cytosol)
   Genes: k141_73_589

10. Pyridoxal kinase
   ATP + Pyridoxal → ADP + Pyridoxal 5'-phosphate + H+  (cytosol)
   Genes: k141_73_283

11. Riboflavin kinase
   ATP + Riboflavin C17H20N4O6 → ADP + FMN C17H19N4O9P + H+  (cytosol)
   Genes: k141_78_157

12. FMN adenylyltransferase
   ATP + FMN C17H19N4O9P + H+ → FAD + Diphosphate  (cytosol)
   Genes: k141_78_157

13. Riboflavin synthase
   4-(1-D-Ribitylamino)-5-aminouracil + 3,4-dihydroxy-2-butanone 4-phosphate → 6,7-Dimethyl-8-(1-D-ribityl)lumazine + 2 H2O + Phosphate  (cytosol)
   Genes: k141_19_63

14. Staphyloferrin A Mediated Iron Acquisition
   Fe2+ + Staphyloferrin A ⇌ Iron bound extracellular staphyloferrin A  (extracellular space)
   Genes: k141_73_343

15. Staphyloferrin B Mediated Iron Acquisition
   Fe2+ + Staphyloferrin B ⇌ Iron bound extracellular staphyloferrin B  (extracellular space)
   Genes: k141_73_343

16. Superoxide dismutase
   2 Superoxide anion + 2 H+ → Hydrogen peroxide + O2  (cytosol)
   Genes: k141_73_144

17. Hydrogen peroxide reductase (thioredoxin), EC 1.11.1.15, 1.11.1.16
   Hydrogen peroxide + Reduced thioredoxin → 2 H2O + Oxidized thioredoxin  (cytosol)
   Genes: k141_21_111 or k141_40_94 or k141_59_105 or (k141_21_111 and k141_40_94) or (k141_21_111 and k141_59_105) or (k141_21_111 and k141_59_105 and k141_59_201) or (k141_59_105 and k141_59_201 and k141_59_202)

18. Glycine-cleavage complex
   GcvH N6-(lipoyl)lysine + Glycine + H+ → CO2 + S-Aminomethyldihydrolipoylprotein (gcvH)  (cytosol)
   Genes: k141_22_4 and k141_49_81

19. Glycine cleavage complex
   S-Aminomethyldihydrolipoylprotein (gcvH) + 5,6,7,8-Tetrahydrofolate → Dihydrolipolprotein (gcvH) + 5,10-Methylenetetrahydrofolate + Ammonium  (cytosol)
   Genes: k141_19_188 and k141_22_4

20. Glycine-cleavage complex
   Dihydrolipolprotein (gcvH) + NAD+ ⇌ GcvH N6-(lipoyl)lysine + H+ + NADH  (cytosol)
   Genes: k141_22_4 and k141_78_105

Genes: k141_73_454, k141_78_157, k141_22_4, k141_49_81, k141_19_188, k141_78_105, k141_59_96, k141_65_31, k141_73_283, k141_77_37, k141_70_2, k141_19_76, k141_73_589, k141_19_63, k141_73_343, k141_73_144, k141_21_111, k141_40_94, k141_59_105, k141_59_201, k141_59_202